seed:Glycerol and Glycerol-3-phosphate Uptake and Utilization/Glycerophosphoethanolamine to GlyceroneP and Ethanolamine in Escherichia coli K-12
Subsystem of Escherichia coli str. K-12 substr. MG1655 (brsynth/rpExtractSink), a genome-scale metabolic model of Escherichia coli K-12. It holds 5 reactions and 5 genes.
The model file names no subsystems; reactions are grouped by the subsystem or pathway that their identifiers have in BiGG, VMH, KEGG or MetaCyc, so a group may be only a fragment of its pathway.

reaction | equation | compartment | EC | gene rule | PMID
R42D0EFCB | H(+) + NADPH + dihydroxyacetone phosphate <=> NADP(+) + sn-glycerol 3-phosphate | cytoplasm | 1.1.1.94 | GPDA_ECOLI | -
R7B66ACDC | hydrogen cyanide + thiosulfate => 2 H(+) + sulfite + thiocyanate | periplasmic space | 2.8.1.1 | PSPE_ECOLI | -
R923AD9F1 | ATP + glycerol => H(+) + sn-glycerol 3-phosphate + ADP | cytoplasm | 2.7.1.30 | GLPK_ECOLI | -
RA6043DA1 | hydrogen cyanide + thiosulfate => 2 H(+) + sulfite + thiocyanate | cytoplasm | 2.8.1.1 | GLPE_ECOLI | -
RF8D2DD68 | NAD(+) + glycerol => H(+) + NADH + dihydroxyacetone | cytoplasm | 1.1.1.6 | GLDA_ECOLI | -